sulfolactate degradation II in an organism or community that the file does not name
Subsystem of C_symbiosum (DriesClose/Validation-PaRMMoSaHN), a genome-scale metabolic model of an organism or community that the file does not name. It holds 3 reactions and 5 genes.

reaction | equation | compartment | EC | gene rule | PMID
acetyl-CoA:phosphate acetyltransferase | Phosphate + Acetyl-CoA <-> CoA + Acetylphosphate | cytosol | 2.3.1.8 | NOEMGP_01585 | -
sulfopyruvate carboxy-lyase | H+ + 3-Sulfopyruvate -> CO2 + Sulfoacetaldehyde | cytosol | 4.1.1.79 | NOEMGP_08395 or NOEMGP_20030 | -
acetyl-phosphate:sulfite S-acetyltransferase (acyl-phosphate hydrolysing, 2-oxoethyl-forming) | Phosphate + Sulfoacetaldehyde -> Acetylphosphate + Sulfite | cytosol | 2.3.3.15, 4.4.1.12 | NOEMGP_08395 or NOEMGP_13020 or NOEMGP_13055 or NOEMGP_20030 | -